EMBL GEMs Streptomyces tsukubensis NRRL18488: genome-scale metabolic model of Streptomyces tsukubensis NRRL18488
Built automatically with CarveMe from the RefSeq genome (Machado et al. 2018, PMID 30192979).

The model has 1670 reactions, 1195 metabolites and 933 genes. Metabolites by compartment: cytosol 824, periplasm 194, extracellular space 177.
The model file names no subsystems; reactions are grouped by the subsystem or pathway that their identifiers have in BiGG, VMH, KEGG or MetaCyc, so a group may be only a fragment of its pathway.

Subsystems (reactions, genes):
- Exchange and demand reactions: 178, 0
- Transport, Inner Membrane: 135, 67
- Cell Envelope Biosynthesis: 122, 55
- Cofactor and Prosthetic Group Biosynthesis: 122, 114
- Transport, Outer Membrane Porin: 89, 2
- Glycerophospholipid metabolism: 84, 16
- Transport: 83, 80
- Nucleotide Salvage Pathway: 83, 65
- Alternate Carbon Metabolism: 77, 87
- Membrane Lipid Metabolism: 51, 34
- Arginine and proline metabolism: 39, 41
- Transport, extracellular: 30, 21
- Inorganic Ion Transport and Metabolism: 26, 16
- Reactions with no subsystem: 26, 19
- Purine and Pyrimidine Biosynthesis: 21, 26
- Methionine Metabolism: 21, 14
- Valine, leucine, and isoleucine metabolism: 20, 16
- Murein Recycling: 20, 11
- Tyrosine, Tryptophan, and Phenylalanine Metabolism: 19, 26
- Oxidative Phosphorylation: 17, 24
- Transport, Outer Membrane: 16, 2
- Histidine metabolism: 16, 19
- Glycolysis / Gluconeogenesis: 16, 26
- Membrane Metabolism: 13, 3
- Citric Acid Cycle: 12, 21
- Threonine and Lysine Metabolism: 12, 17
- Cysteine Metabolism: 11, 16
- Murein Biosynthesis: 11, 4
- Vitamins and Cofactor Biosynthesis: 10, 7
- Glycine and Serine Metabolism: 10, 17
- Folate Metabolism: 10, 7
- Pyruvate metabolism: 9, 9
- Fatty Acid Metabolism: 9, 7
- Pentose phosphate pathway: 9, 11
- Nitrogen metabolism: 8, 10
- Carbohydrates and related molecules: 8, 4
- Amino acids and related molecules: 8, 6
- Aromatic Compounds Degradation, B Ketoadipate pathway: 7, 10
- Central Metabolism: 7, 12
- Anaplerotic Reactions: 7, 7
- Tyrosine metabolism: 6, 6
- 4 hydroxyphenylacetate catabolism: 6, 5
- Lipids: 6, 7
- Lysine metabolism: 6, 6
- Aromatic Compound degradation: 6, 2
- Fatty acid activation: 6, 8
- Alanine and Aspartate Metabolism: 5, 10
- Valine, leucine and isoleucine degradation: 5, 4
- Glutamate metabolism: 5, 8
- Sulfur metabolism: 5, 2
- TCA cycle: 4, 3
- Redox Metabolism: 4, 5
- Methylglyoxal Metabolism: 4, 6
- Polyprenyl Metabolism: 4, 1
- Phosphate and sulfur: 4, 2
- Glyoxylate Metabolism: 4, 3
- Glycine, serine, alanine, and threonine metabolism: 4, 4
- Aromatic Acid Breakdown: 3, 2
- Fatty Acid Degradation: 3, 9
- Propanoate metabolism: 3, 6
- Butanoate metabolism: 3, 5
- Lysine biosynthesis: 3, 2
- Nucleotide Metabolism: 3, 3
- Glycerolipid metabolism: 3, 6
- Purine metabolism: 3, 2
- Membrane bioenergetics: 3, 3
- Pyrimidine metabolism: 3, 3
- Fructose and mannose metabolism: 3, 5
- Galactose metabolism: 3, 0
- Energy Metabolism: 3, 4
- Fatty acid synthesis: 3, 2
- Glycolysis: 2, 2
- PHAs Metabolism: 2, 1
- Nucleotides: 2, 3
- Purine synthesis: 2, 1
- Coenzymes and prosthetic groups: 2, 2
- Amino Acid Metabolism: 2, 3
- 1 2 Propanediol Catabolism: 2, 2
- Glycine, serine and threonine metabolism: 2, 2
- Alternate Carbon and Nitrogen source, Amines and Polyamines Metabolism: 2, 2
- Other Amino Acid Metabolism: 2, 1
- Secondary transporters: 2, 0
- Riboflavin metabolism: 2, 2
- Starch and sucrose metabolism: 2, 2
- Glyoxylate and dicarboxylate metabolism: 2, 3
- Glutathione metabolism: 2, 2
- Sugar Metabolism: 2, 2
- Biomass and maintenance functions: 2, 3
- Gluconeogenesis: 2, 3
- Respiration: 2, 2
- Benzoate degradation: 1, 2
- Aminosugars metabolism: 1, 1
- Carbohydrate Metabolism: 1, 0
- IMP Biosynthesis: 1, 3
- Ubiquinone Biosynthesis: 1, 1
- ATP-driven transport: 1, 3
- Urea cycle/amino group metabolism: 1, 1
- Cellulose Metabolism: 1, 0
- Folate biosynthesis: 1, 0
- UTP/CTP de novo Synthesis: 1, 1
- Methane metabolism: 1, 2
- Iron uptake and metabolism: 1, 0
- Respiratory chain: 1, 2
- One carbon pool by folate: 1, 2
- Putative Transporters: 1, 1
- Terpenoid backbone biosynthesis: 1, 1
- Fatty acid elongation: 1, 2
- Channel-type facilitator: 1, 1
- Inositol phosphate metabolism: 1, 1
- Inositol Metabolism: 1, 1
- NAD Metabolism: 1, 1
- Nicotinate and nicotinamide metabolism: 1, 1
- Other: 1, 0
- Nitrite metabolism: 1, 1
- CoA Biosynthesis: 1, 1
- Vitamin B6 metabolism: 1, 1
- Pyridoxine Metabolism: 1, 1
- Alternate Carbon source: 1, 0
- Cofactor Metabolism: 1, 1
- Alanine, aspartate and glutamate metabolism: 1, 1
- Oxidoreduction of electron transfer metabolites: 1, 1
- Cofactor and Prosthetic Group Metabolism: 1, 3
- Tryptophan metabolism: 1, 4
- Aminosugar metabolism: 1, 1

Biomass reaction Biomass reaction: 0.000215957 10-Formyltetrahydrofolate + 0.497466 L-Alanine + 0.000215957 S-Adenosyl-L-methionine + 0.286451 L-Arginine + 0.233442 L-Asparagine + 0.233442 L-Aspartate + 52.4155 ATP + 0.00504062 Calcium + 0.00504062 Chloride + 0.000557809 Coenzyme A + 9.68419e-05 Co2+ + 0.129292 CTP + 0.000686609 Cu2+ + 0.0886878 L-Cysteine + 0.0253397 DATP + 0.0261638 DCTP + 0.0261638 DGTP + 0.0253397 DTTP + 0.000215957 Flavin adenine dinucleotide oxidized + 0.00650293 Fe2+ + 0.00756142 Fe3+ + 0.254849 L-Glutamine + 0.254849 L-Glutamate + 0.59329 Glycine + 0.208303 GTP + 47.0666 H2O + 0.0917461 L-Histidine + 0.281354 L-Isoleucine + 0.189029 Potassium + 0.436303 L-Leucine + 0.332324 L-Lysine + 0.148832 L-Methionine + 0.00840103 Magnesium + 0.000215957 5,10-Methylenetetrahydrofolate + 0.000669178 Mn2+ + 9.68419e-05 Menaquinol 8 + 0.00177318 Nicotinamide adenine dinucleotide + 0.000432883 Nicotinamide adenine dinucleotide phosphate + 0.179414 L-Phenylalanine + 0.214074 L-Proline + 0.000215957 Pyridoxal 5'-phosphate + 0.000215957 Riboflavin + 0.208977 L-Serine + 0.004201 Sulfate + 0.000215957 5,6,7,8-Tetrahydrofolate + 0.000215957 Thiamine diphosphate + 0.245675 L-Threonine + 0.0550478 L-Tryptophan + 0.133541 L-Tyrosine + 0.0968419 Undecaprenyl-diphospho-N-acetylmuramoyl-(N-acetylglucosamine)-L-ala-D-glu-meso-2,6-diaminopimeloyl-D-ala-D-ala + 0.139553 UTP + 0.409798 L-Valine + 0.000330231 Zinc => 52.2462 ADP + 52.2462 H+ + 52.242 Phosphate + 0.749462 Diphosphate